PlantCoreMetabolism v1.3.0 (Toepfer-Lab/cobramod): glycinebiosynthesisI
Organism: an organism or community that the file does not name
3 reactions.

1. GLYOHMETRANS-RXN:NIL (GLYOHMETRANS_RXN_c), EC 2.1.2.1
   L-Serine + Tetrahydrofolate <=> Glycine + H2O + METHYLENE-THF  (cytoplasm)

2. GLYOHMETRANS-RXN:NIL (GLYOHMETRANS_RXN_m), EC 2.1.2.1
   L-Serine + Tetrahydrofolate <=> METHYLENE-THF + Glycine + H2O  (mitochondrion)

3. GLYOHMETRANS-RXN:NIL (GLYOHMETRANS_RXN_p), EC 2.1.2.1
   Tetrahydrofolate + L-Serine <=> Glycine + H2O + METHYLENE-THF  (plastid)